One subsystem of AGORA2 Escherichia coli DEC11B, a genome-scale metabolic model of Escherichia coli DEC11B, version 2.01: 30 reactions and 37 genes.

1. 5-dehydro-D-gluconate reductase, EC 1.1.1.69
   5-Dehydro-D-gluconate + H+ + NADPH ⇌ D-gluconate + NADP+  (cytosol)

2. Gluconate dehydratase, EC 4.2.1.39
   D-gluconate → 2-Dehydro-3-deoxy-D-gluconate + H2O  (cytosol)
   Genes: WP_001273741.1

3. gluconokinase, EC 2.7.1.12
   ATP + D-gluconate → 6-Phospho-D-gluconate + ADP + H+  (cytosol)
   Genes: (BD59_RS05765 or WP_000108330.1) or (BD59_RS05765 or WP_000108330.1)

4. 6-phosphogluconate dehydratase, EC 4.2.1.12
   6-Phospho-D-gluconate → 2-Dehydro-3-deoxy-D-gluconate 6-phosphate + H2O  (cytosol)
   Genes: 868187.3.2193_2.peg

5. 2-dehydro-3-deoxy-phosphogluconate aldolase, EC 4.1.2.14
   2-Dehydro-3-deoxy-D-gluconate 6-phosphate → Glyceraldehyde 3-phosphate + Pyruvate  (cytosol)

6. 2-Deoxy-D-ribose-5-phosphate acetaldehyde-lyase, EC 4.1.2.4
   2-deoxy-D-ribose 5-phosphate(2-) ⇌ Acetaldehyde + Glyceraldehyde 3-phosphate  (cytosol)
   Genes: BD59_RS00815

7. Transaldolase, EC 2.2.1.2
   Glyceraldehyde 3-phosphate + Sedoheptulose 7-phosphate ⇌ D-Erythrose 4-phosphate + D-Fructose 6-phosphate  (cytosol)
   Genes: 868187.3.2836_41.peg or 868187.3.5081_41.peg

8. Sedoheptulose 1,7-bisphosphate D-glyceraldehyde-3-phosphate-lyase, EC 4.1.2.13
   Sedoheptulose 1,7-bisphosphate ⇌ Dihydroxyacetone phosphate + D-Erythrose 4-phosphate  (cytosol)
   Genes: BD59_RS08730 or BD59_RS12865

9. Transketolase, EC 2.2.1.1
   D-Erythrose 4-phosphate + D-xylulose 5-phosphate(2-) ⇌ D-Fructose 6-phosphate + Glyceraldehyde 3-phosphate  (cytosol)
   Genes: 868187.3.2837_42.peg or 868187.3.3388_42.peg

10. D-xylulose-5-phosphate:thiamin diphosphate glycolaldehydetransferase
   H+ + Thiamine diphosphate + D-xylulose 5-phosphate(2-) ⇌ alpha,beta-Dihydroxyethyl-ThDP + Glyceraldehyde 3-phosphate  (cytosol)
   Genes: WP_000006815.1

11. Transketolase, EC 2.2.1.1
   alpha-D-Ribose 5-phosphate + D-xylulose 5-phosphate(2-) ⇌ Glyceraldehyde 3-phosphate + Sedoheptulose 7-phosphate  (cytosol)
   Genes: 868187.3.2837_42.peg or 868187.3.3388_42.peg

12. ATPSedoheptulose 7-phosphate 1-phosphotransferase, EC 2.7.1.11
   ATP + Sedoheptulose 7-phosphate → ADP + H+ + Sedoheptulose 1,7-bisphosphate  (cytosol)
   Genes: BD59_RS03160

13. Phosphogluconate Dehydrogenase, EC 1.1.1.351, 1.1.1.44
   6-Phospho-D-gluconate + NADP+ → CO2 + NADPH + D-ribulose 5-phosphate(2-)  (cytosol)
   Genes: 868187.3.2418_18.peg

14. Ribulose 5-Phosphate 3-Epimerase, EC 5.1.3.1
   D-ribulose 5-phosphate(2-) ⇌ D-xylulose 5-phosphate(2-)  (cytosol)
   Genes: WP_000816280.1 or BD59_RS06040

15. Ribose-5-Phosphate Isomerase, EC 5.3.1.6
   alpha-D-Ribose 5-phosphate ⇌ D-ribulose 5-phosphate(2-)  (cytosol)

16. Deoxyribokinase, EC 2.7.1.15
   ATP + 2-deoxy-D-ribose → 2-deoxy-D-ribose 5-phosphate(2-) + ADP + H+  (cytosol)
   Genes: WP_001300603.1 or BD59_RS04170 or WP_000621656.1

17. 2-Deoxy-D-Ribose 1-Phosphate 1, 5-Phosphomutase Ec:5.4.2.7
   2-Deoxy-D-ribose 1-phosphate ⇌ 2-deoxy-D-ribose 5-phosphate(2-)  (cytosol)
   Genes: (WP_000090613.1 or WP_000816471.1 or BD59_RS00805) or BD59_RS01865

18. glucose 6-phosphate dehydrogenase
   D-Glucose 6-phosphate + NADP+ → 6-phospho-D-glucono-1,5-lactone + H+ + NADPH  (cytosol)
   Genes: WP_000301727.1 or BD59_RS14225

19. 6-Phosphogluconolactonase, EC 3.1.1.31
   6-phospho-D-glucono-1,5-lactone + H2O → 6-Phospho-D-gluconate + H+  (cytosol)
   Genes: 868187.3.707_32.peg

20. Glucose dehydrogenase (ubiquinone-8 as acceptor), periplasmatic
   D-glucose [periplasm] + H2O [periplasm] + Ubiquinone-8 [cytosol] → D-gluconate [periplasm] + H+ [periplasm] + Ubiquinol-8 [cytosol]

21. beta-D-Glucose:quinone 1-oxoreductase (menaquinone)
   beta D-glucose + Menaquinone 8 ⇌ Gluconolactone + Menaquinol 8  (cytosol)
   Genes: 868187.3.5196_17.peg

22. beta-D-Glucose:quinone 1-oxoreductase (ubiquinone), irreversible
   beta D-glucose + Ubiquinone-8 → Gluconolactone + Ubiquinol-8  (cytosol)
   Genes: 868187.3.5196_17.peg

23. ATP:Sedoheptulose 1-Phosphotransferase, EC 2.7.1.3
   Sedoheptulose + ATP ⇌ Sedoheptulose 1-phosphate + ADP + H+  (cytosol)
   Genes: BD59_RS02850

24. L-idonate 5-dehydrogenase, EC 1.1.1.264
   5-Dehydro-D-gluconate + H+ + NADH ⇌ L-Idonate + NAD+  (cytosol)

25. Phosphopentomutase, EC 5.4.2.-, 5.4.2.2, 5.4.2.7
   alpha-D-Ribose 1-phosphate ⇌ alpha-D-Ribose 5-phosphate  (cytosol)
   Genes: (WP_000090613.1 or BD59_RS00805 or WP_000816471.1) or (WP_000775799.1 or BD59_RS17270) or BD59_RS01865

26. Phosphoribosylpyrophosphate Synthetase, EC 2.7.6.1
   ATP + alpha-D-Ribose 5-phosphate ⇌ AMP + H+ + 5-Phospho-alpha-D-ribose 1-diphosphate  (cytosol)
   Genes: BD59_RS17835 or WP_001298109.1

27. Ribokinase, EC 2.7.1.15
   ATP + D-ribose → ADP + H+ + alpha-D-Ribose 5-phosphate  (cytosol)
   Genes: WP_000621656.1 or WP_001300603.1 or BD59_RS04170

28. D-Ribulokinase, EC 2.7.1.47
   ATP + D-ribulose → ADP + H+ + D-ribulose 5-phosphate(2-)  (cytosol)
   Genes: (WP_000951781.1 or BD59_RS00415) or (BD59_RS12830 or WP_001195605.1)

29. L-ribulokinase (L-ribulose), EC 2.7.1.16
   ATP + L-Ribulose → ADP + H+ + L-Ribulose 5-phosphate  (cytosol)
   Genes: BD59_RS00415 or WP_000951781.1

30. Xylulokinase, EC 2.7.1.17
   ATP + D-xylulose → ADP + H+ + D-xylulose 5-phosphate(2-)  (cytosol)
   Genes: BD59_RS05070

Genes: WP_001300603.1, BD59_RS04170, WP_000621656.1, BD59_RS00815, 868187.3.2193_2.peg, BD59_RS08730, BD59_RS12865, WP_000301727.1, BD59_RS14225, WP_001273741.1, 868187.3.2418_18.peg, BD59_RS05765, WP_000108330.1, 868187.3.5196_17.peg, BD59_RS02850, BD59_RS03160, 868187.3.707_32.peg, WP_000090613.1, BD59_RS00805, WP_000816471.1, WP_000775799.1, BD59_RS17270, BD59_RS01865, BD59_RS17835, WP_001298109.1, WP_000951781.1, BD59_RS00415, BD59_RS12830, WP_001195605.1, WP_000816280.1, BD59_RS06040, 868187.3.2836_41.peg, 868187.3.5081_41.peg, WP_000006815.1, 868187.3.2837_42.peg, 868187.3.3388_42.peg, BD59_RS05070

Subsystem: Pentose phosphate pathway